Cardiolipin Biosynthesis CL(18:2(9Z,11Z)/16:0/18:2(9Z,12Z)/20:4(5Z,8Z,11Z,14Z)) (PW299620)

Organism: Mus musculus
Category: Metabolic
Propagated by homology from PW218132

Reactions among these elements
1. Dihydroxyacetone phosphate + NADH => Glycerol 3-phosphate + NAD; catalysed by Glycerol-3-phosphate dehydrogenase [NAD(+)], cytoplasmic (Gpd1)

Proteins
Glycerol-3-phosphate dehydrogenase [NAD(+)], cytoplasmic (Gpd1, P13707); Glycerol-3-phosphate dehydrogenase [NAD(+)], cytoplasmic (Gpd1, Q5DTS5); 1-Acyl-sn-glycerol-3-phosphate acyltransferase epsilon (Agpat5, Q9D1E8); 1-acyl-sn-glycerol-3-phosphate acyltransferase epsilon (Agpat5, Q8CGN6); Phosphatidate cytidylyltransferase 2 (Cds2, Q99L43); Phosphatidate cytidylyltransferase 2 (Cds2, Q6NSU1); CDP-diacylglycerol--glycerol-3-phosphate 3-phosphatidyltransferase, mitochondrial (Pgs1, Q8BHF7); CDP-diacylglycerol--glycerol-3-phosphate 3-phosphatidyltransferase, mitochondrial (Pgs1, Q8R4R7); Phosphatidylglycerophosphatase and protein-tyrosine phosphatase 1 (Ptpmt1, Q66GT5); Phosphatidylglycerophosphatase and protein-tyrosine phosphatase 1 (Ptpmt1, Q9D622); Glycerol-3-phosphate acyltransferase; Cardiolipin synthase

Genes in the diagram
Gpam, Crls1

Metabolites
(9Z,11Z)-Octadecadienoyl-CoA; CDP-DG(18:2(9Z,12Z)/20:4(5Z,8Z,11Z,14Z)); Coenzyme A; Cytidine monophosphate; Cytidine triphosphate; Dihydroxyacetone phosphate; Glycerol 3-phosphate; Hydrogen Ion; NAD; NADH; PG(16:0/16:0); Phosphate; Pyrophosphate; Water

Description
Cardiolipin (CL) is an important component of the inner mitochondrial membrane where it constitutes about 20% of the total lipid composition. It is essential for the optimal function of numerous enzymes that are involved in mitochondrial energy metabolism (Wikipedia). Cardiolipin biosynthesis occurs mainly in the mitochondria, but there also exists an alternative synthesis route for CDP-diacylglycerol that takes place in the endoplasmic reticulum. This second route may supplement this pathway. All membrane-localized enzymes are coloured dark green in the image. First, dihydroxyacetone phosphate (or glycerone phosphate) from glycolysis is used by the cytosolic enzyme glycerol-3-phosphate dehydrogenase [NAD(+)] to synthesize sn-glycerol 3-phosphate. Second, the mitochondrial outer membrane enzyme glycerol-3-phosphate acyltransferase esterifies an acyl-group to the sn-1 position of sn-glycerol 3-phosphate to form 1-acyl-sn-glycerol 3-phosphate (lysophosphatidic acid or LPA). Third, the enzyme 1-acyl-sn-glycerol-3-phosphate acyltransferase converts LPA into phosphatidic acid (PA or 1,2-diacyl-sn-glycerol 3-phosphate) by esterifying an acyl-group to the sn-2 position of the glycerol backbone. PA is then transferred to the inner mitochondrial membrane to continue cardiolipin synthesis. Fourth, magnesium-dependent phosphatidate cytidylyltransferase catalyzes the conversion of PA into CDP-diacylglycerol. Fifth, CDP-diacylglycerol--glycerol-3-phosphate 3-phosphatidyltransferase synthesizes phosphatidylglycerophosphate (PGP). Sixth, phosphatidylglycerophosphatase and protein-tyrosine phosphatase dephosphorylates PGP to form phosphatidylglycerol (PG). Last, cardiolipin synthase catalyzes the synthesis of cardiolipin by transferring a phosphatidyl group from a second CDP-diacylglycerol to PG. It requires a divalent metal cation cofactor.